Path2Models BMID000000140343: D-Glutamine and D-glutamate metabolism
Organism: Haemophilus influenzae (strain PittGG)
6 reactions and 11 genes.
The model assigns no subsystems; reactions are grouped by the KEGG pathway of their KEGG reaction, so a group may be only a fragment of its pathway. Arrows are two-way because the pipeline did not curate directions.

- H(+) + ADP + phosphate + UDP-N-acetylmuramoyl-L-alanyl-D-glutamate(4-) <=> UDP-N-acetylmuramoyl-L-alaninate(3-) + ATP + D-glutamate in the intracellular. UDP-N-acetylmuramoyl-L-alanine:D-glutamate ligase(ADP-forming) (EC 6.3.2.9), encoded by CGSHiGG_09340 or MetaCyc_GJA4_1632_MONOMER or MetaCyc_GJA4_1633_MONOMER.
- L-glutamate <=> D-glutamate in the intracellular. glutamate racemase (EC 5.1.1.3), encoded by CGSHiGG_02440 or MetaCyc_GJA4_412_MONOMER or MetaCyc_GJA4_414_MONOMER.
- H(+) + UDP-N-acetylmuramoyl-L-alaninate(3-) + ADP + phosphate <=> ATP + L-alanine zwitterion + UDP-N-acetyl-alpha-D-muramate in the intracellular. UDP-N-acetylmuramate:L-alanine ligase (ADP-forming) (EC 6.3.2.8), encoded by CGSHiGG_09355 or MetaCyc_GJA4_1635_MONOMER.
- H2O + L-glutamine zwitterion <=> NH4(+) + L-glutamate in the intracellular. L-Glutamine amidohydrolase (EC 1.4.1.13, 1.4.7.1, 3.5.1.2, 3.5.1.38, 4.3.3.6, 6.3.5.4, 6.3.5.5), encoded by CGSHiGG_07850 or MetaCyc_GJA4_318_MONOMER.
- H2O + NAD(+) + L-glutamate <=> H(+) + NADH(2-) + NH4(+) + 2-oxoglutarate in the intracellular. L-glutamate:NAD+ oxidoreductase (deaminating) (EC 1.4.1.2, 1.4.1.3, 1.4.1.4), encoded by CGSHiGG_10005.
- H2O + NADP(+) + L-glutamate <=> H(+) + NH4(+) + 2-oxoglutarate + NADPH in the intracellular. L-Glutamate:NADP+ oxidoreductase (deaminating) (EC 1.4.1.13, 1.4.1.2, 1.4.1.3, 1.4.1.4), encoded by CGSHiGG_10005.